communityA_1235835_3_modelXA_1414720_3_model (LuisSoares/MMinte): Reactions with no subsystem (part 8 of 12)
Organism: Anaerotruncus sp. G3(2012)
2091 reactions and 1324 genes.

- H2O + NAD + HYXN <=> NADH + H + XAN in the cytosol_0. hypoxanthine NAD oxidoreductase, encoded by ((fig|1414720.3.peg.2544) or (fig|1414720.3.peg.1913)) or ((fig|1414720.3.peg.1917) or (fig|1414720.3.peg.1914)) or ((fig|1414720.3.peg.1919) or (fig|1414720.3.peg.2544) or (fig|1414720.3.peg.1915)).
- H2O + NAD + XAN => NADH + H + Urate in the cytosol_0. xanthine NAD oxidoreductase, encoded by ((fig|1414720.3.peg.1917) or (fig|1414720.3.peg.1914)) and ((fig|1414720.3.peg.2544) or (fig|1414720.3.peg.1913)) and ((fig|1414720.3.peg.1919) or (fig|1414720.3.peg.2544) or (fig|1414720.3.peg.1915)).
- Phosphate + Urate 3 ribonucleoside <=> Urate + Ribose 1 phosphate in the cytosol_0. urate 3 ribonucleoside phosphate D ribosyltransferase, encoded by fig|1414720.3.peg.1284.
- Phosphate + Guanosine <=> Guanine + Ribose 1 phosphate in the cytosol_0. guanosine phosphate alpha D ribosyltransferase, encoded by (fig|1414720.3.peg.2423) or (fig|1414720.3.peg.3355).
- PRPP + Guanine => PPi + H + GMP in the cytosol_0. GMP diphosphate 5 phospho alpha D ribosyltransferase, encoded by (fig|1414720.3.peg.3223) or (fig|1414720.3.peg.69).
- H2O + GMP => Phosphate + Guanosine in the cytosol_0. Guanosine 5 monophosphate phosphohydrolase, encoded by fig|1414720.3.peg.125.
- H2O + H + Guanosine <=> NH3 + Xanthosine in the cytosol_0. Guanosine aminohydrolase, encoded by fig|1414720.3.peg.2633.
- Phosphate + Xanthosine <=> XAN + Ribose 1 phosphate in the cytosol_0. Xanthosine orthophosphate ribosyltransferase, encoded by (fig|1414720.3.peg.2423) or (fig|1414720.3.peg.3355).
- PRPP + XAN => PPi + H + XMP in the cytosol_0. XMP pyrophosphate phosphoribosyltransferase, encoded by ((fig|1414720.3.peg.3223) or (fig|1414720.3.peg.69)) or (fig|1414720.3.peg.2099).
- H2O + XMP => Phosphate + Xanthosine in the cytosol_0. Xanthosine 5 phosphate phosphohydrolase, encoded by fig|1414720.3.peg.125.
- H2O + NAD + IMP <=> NADH + H + XMP in the cytosol_0. IMP NAD oxidoreductase, encoded by fig|1414720.3.peg.2129.
- Phosphate + Adenosine <=> Adenine + Ribose 1 phosphate in the cytosol_0. Adenosine phosphate alpha D ribosyltransferase, encoded by (fig|1414720.3.peg.2423) or (fig|1414720.3.peg.3355).
- PRPP + Adenine => PPi + AMP + H in the cytosol_0. AMP diphosphate phospho D ribosyltransferase, encoded by fig|1414720.3.peg.241.
- Phosphate + Deoxyadenosine <=> Adenine + deoxyribose 1 phosphate in the cytosol_0. Deoxyadenosine orthophosphate ribosyltransferase, encoded by (fig|1414720.3.peg.2423) or (fig|1414720.3.peg.3355).
- deoxyribose 1 phosphate <=> deoxyribose 5 phosphate in the cytosol_0. 2 deoxy D ribose 1 phosphate 1 5 phosphomutase, encoded by fig|1414720.3.peg.1283.
- deoxyribose 5 phosphate <=> Acetaldehyde + Glyceraldehyde3 phosphate in the cytosol_0. 2 deoxy D ribose 5 phosphate acetaldehyde lyase D glyceraldehyde 3 phosphate forming, encoded by fig|1414720.3.peg.1154.
- H2O + NAD + Acetaldehyde => NADH + Acetate + 2 H in the cytosol_0. Acetaldehyde NAD oxidoreductase, encoded by fig|1414720.3.peg.2614.
- NAD + Ethanol <=> NADH + H + Acetaldehyde in the cytosol_0. ethanol NAD oxidoreductase, encoded by ((fig|1414720.3.peg.679) or (fig|1414720.3.peg.2154)) or ((fig|1414720.3.peg.679) or (fig|1414720.3.peg.2154)).
- L Lactate <=> Formate + Acetaldehyde in the cytosol_0. S lactate acetaldehyde lyase formate forming, encoded by fig|1414720.3.peg.1154.
- NAD + Formate => NADH + CO2 in the cytosol_0. Formate NAD oxidoreductase, encoded by fig|1414720.3.peg.1094.
- Acetyl CoA + Formate <=> CoA + Pyruvate in the cytosol_0. Acetyl CoA formate C acetyltransferase, encoded by ((fig|1414720.3.peg.894) or (fig|1414720.3.peg.2647)) or ((fig|1414720.3.peg.1072) or (fig|1414720.3.peg.895)).
- H2O + NADP + Lysopine <=> NADPH + Pyruvate + L Lysine + H in the cytosol_0. N2 D 1 carboxylethyl L lysine NADP oxidoreductase L lysine forming, encoded by fig|1414720.3.peg.1439.
- 2 Dehydro 3 deoxy D galactonate 6 phosphate <=> Pyruvate + Glyceraldehyde3 phosphate in the cytosol_0. 2 dehydro 3 deoxy D galactonate 6 phosphate D glyceraldehyde 3 phosphate lyase pyruvate forming, encoded by fig|1414720.3.peg.974.
- Pyruvate + L Aspartate4 semialdehyde => 2 H2O + H + Dihydrodipicolinate in the cytosol_0. L Aspartate 4 semialdehyde hydro lyase adding pyruvate and cyclizing, encoded by unknown gene.
- NADPH + H + Dihydrodipicolinate => NADP + tetrahydrodipicolinate in the cytosol_0. 2 3 4 5 Tetrahydrodipicolinate NADP oxidoreductase, encoded by unknown gene.
- Indoleglycerol phosphate <=> Glyceraldehyde3 phosphate + indol in the cytosol_0. 1S 2R 1 C indol 3 ylglycerol 3 phosphate D glyceraldehyde 3 phosphate lyase, encoded by ((fig|1414720.3.peg.745) and (fig|1414720.3.peg.744)) or (fig|1414720.3.peg.650).
- ATP + D Glyceraldehyde <=> ADP + H + Glyceraldehyde3 phosphate in the cytosol_0. ATP D glyceraldehyde 3 phosphotransferase, encoded by fig|1414720.3.peg.926.
- NAD + Phosphate + Glyceraldehyde3 phosphate <=> NADH + H + 1 3 Bisphospho D glycerate in the cytosol_0. D glyceraldehyde 3 phosphate NAD oxidoreductase phosphorylating, encoded by fig|1414720.3.peg.1855.
- ATP + 3 Phosphoglycerate <=> ADP + 1 3 Bisphospho D glycerate in the cytosol_0. ATP 3 phospho D glycerate 1 phosphotransferase, encoded by (fig|1414720.3.peg.1854) or (fig|1414720.3.peg.3246).
- H + Glucose 1 phosphate + 1 3 Bisphospho D glycerate <=> 3 Phosphoglycerate + alpha D glucose 1 6 biphosphate in the cytosol_0. 3 phospho D glyceroyl phosphate alpha D glucose 1 phosphate 6 phosphotransferase, encoded by (fig|1414720.3.peg.1567) or (fig|1414720.3.peg.55).
- ATP + Glycerate <=> ADP + H + 3 Phosphoglycerate in the cytosol_0. ATP R glycerate 3 phosphotransferase, encoded by (fig|1414720.3.peg.926) or (fig|1414720.3.peg.2574).
- 2 Phospho D glycerate <=> 3 Phosphoglycerate in the cytosol_0. 2 Phospho D glycerate 2 3 phosphomutase, encoded by fig|1414720.3.peg.1851.
- NAD + 3 Phosphoglycerate <=> NADH + H + 3 Phosphonooxypyruvate in the cytosol_0. 3 Phospho D glycerate NAD 2 oxidoreductase, encoded by (fig|1414720.3.peg.1502) or (fig|1414720.3.peg.1082).
- H2O + 1 3 Bisphospho D glycerate => Phosphate + H + 3 Phosphoglycerate in the cytosol_0. 3 Phospho D glyceroyl phosphate phosphohydrolase, encoded by fig|1414720.3.peg.1078.
- H + 1 3 Bisphospho D glycerate <=> DPG in the cytosol_0. 3 phospho D glycerate 1 2 phosphomutase, encoded by fig|1414720.3.peg.191.
- ATP + DPG <=> ADP + Phosphate + H + cDPG in the cytosol_0. R03298, encoded by fig|1414720.3.peg.2608.
- Glyceraldehyde3 phosphate <=> Glycerone phosphate in the cytosol_0. D glyceraldehyde 3 phosphate aldose ketose isomerase, encoded by fig|1414720.3.peg.1853.
- Glycerone phosphate + Iminoaspartate => 2 H2O + Phosphate + Quinolinate in the cytosol_0. glycerone phosphate iminosuccinate alkyltransferase cyclizing, encoded by fig|1414720.3.peg.269.
- H + PRPP + Quinolinate => CO2 + PPi + Nicotinate ribonucleotide in the cytosol_0. Nicotinate nucleotide pyrophosphate phosphoribosyltransferase carboxylating, encoded by (fig|1414720.3.peg.271) or (fig|1414720.3.peg.2099).
- H2O + Nicotinate ribonucleotide => Phosphate + Nicotinate D ribonucleoside in the cytosol_0. Nicotinate D ribonucleotide phosphohydrolase, encoded by fig|1414720.3.peg.125.
- ATP + Nicotinate ribonucleotide <=> PPi + Deamido NAD in the cytosol_0. ATP nicotinamide nucleotide adenylyltransferase, encoded by (fig|1414720.3.peg.2316) or (fig|1414720.3.peg.3434) or (fig|1414720.3.peg.2316).
- H2O + ATP + L Glutamine + Deamido NAD => NAD + PPi + AMP + L Glutamate + 2 H in the cytosol_0. Deamido NAD L glutamine amido ligase AMP forming, encoded by fig|1414720.3.peg.2704.
- ATP + L Glutamate + Dihydropteroate => ADP + Phosphate + H + Dihydrofolate in the cytosol_0. 7 8 dihydropteroate L glutamate ligase ADP forming, encoded by (fig|1414720.3.peg.3354) and (fig|1414720.3.peg.3354).
- NADP + Dihydrofolate <=> NADPH + H + Folate in the cytosol_0. dihydrofolate NADP oxidoreductase, encoded by fig|1414720.3.peg.1492.
- NADP + Tetrahydrofolate <=> NADPH + H + Dihydrofolate in the cytosol_0. 5 6 7 8 tetrahydrofolate NADP oxidoreductase, encoded by fig|1414720.3.peg.1492.
- ATP + L Glutamate + Tetrahydrofolate => ADP + Phosphate + H + THF L glutamate in the cytosol_0. Tetrahydrofolate L glutamate gamma ligase ADP forming, encoded by (fig|1414720.3.peg.3354) and (fig|1414720.3.peg.3354).
- 2 Oxoglutarate + 4 Phosphonooxy threonine <=> L Glutamate + 2 Oxo 3 hydroxy 4 phosphobutanoate in the cytosol_0. O Phospho 4 hydroxy L threonine 2 oxoglutarate aminotransferase, encoded by fig|1414720.3.peg.1504.
- 2 Oxoglutarate + L Phenylalanine <=> L Glutamate + Phenylpyruvate in the cytosol_0. L Phenylalanine 2 oxoglutarate aminotransferase, encoded by (fig|1414720.3.peg.166) or ((fig|1414720.3.peg.2638) and unknown gene).
- ATP + NH3 + Deamido NAD => NAD + PPi + AMP + 2 H in the cytosol_0. deamido NAD ammonia ligase AMP forming, encoded by fig|1414720.3.peg.2704.
- NADP + Glycerol 3 phosphate <=> NADPH + H + Glycerone phosphate in the cytosol_0. sn Glycerol 3 phosphate NADP 2 oxidoreductase, encoded by (fig|1414720.3.peg.1340) or (fig|1414720.3.peg.1340).
- Glycerol 3 phosphate + Q <=> Glycerone phosphate + QH2 in the cytosol_0. sn glycerol 3 phosphate ubiquinone oxidoreductase, encoded by (fig|1414720.3.peg.3348) or (fig|1414720.3.peg.2843).
- Sedoheptulose 1 7 bisphosphate <=> Glycerone phosphate + D Erythrose4 phosphate in the cytosol_0. Sedoheptulose 1 7 bisphosphate D glyceraldehyde 3 phosphate lyase, encoded by fig|1414720.3.peg.1881.
- D fructose 1 6 bisphosphate <=> Glycerone phosphate + Glyceraldehyde3 phosphate in the cytosol_0. D fructose 1 6 bisphosphate D glyceraldehyde 3 phosphate lyase glycerone phosphate forming, encoded by fig|1414720.3.peg.1881.
- Glycerone phosphate => Phosphate + 2 Oxopropanal in the cytosol_0. glycerone phosphate phosphate lyase methylglyoxal forming, encoded by fig|1414720.3.peg.1290.
- R S Lactoylglutathione <=> GSH + 2 Oxopropanal in the cytosol_0. S Lactoylglutathione methylglyoxal lyase isomerizing, encoded by fig|1414720.3.peg.228.
- D fructose 1 phosphate <=> Glycerone phosphate + D Glyceraldehyde in the cytosol_0. D Fructose 1 phosphate D glyceraldehyde 3 phosphate lyase, encoded by fig|1414720.3.peg.1881.
- NAD + Glycerol 3 phosphate <=> NADH + H + Glycerone phosphate in the cytosol_0. sn Glycerol 3 phosphate NAD 2 oxidoreductase, encoded by (fig|1414720.3.peg.1340) or (fig|1414720.3.peg.1340).
- Glycerone phosphate + Acyl CoA <=> CoA + Acylglycerone phosphate in the cytosol_0. Acyl CoA glycerone phosphate O acyltransferase, encoded by fig|1414720.3.peg.3276.
- FAD + H + Glycerol 3 phosphate <=> Glycerone phosphate + FADH2 in the cytosol_0. sn Glycerol 3 phosphate acceptor 2 oxidoreductase, encoded by (fig|1414720.3.peg.3348) or (fig|1414720.3.peg.2843).
- Glycerol 3 phosphate + Chinone <=> Glycerone phosphate + Quinol in the cytosol_0. sn glycerol 3 phosphate quinone oxidoreductase, encoded by (fig|1414720.3.peg.3348) or (fig|1414720.3.peg.2843).
- H2O + Glycerone phosphate => Phosphate + Glycerone in the cytosol_0. Glycerone phosphate phosphohydrolase, encoded by fig|1414720.3.peg.2792.
- NAD + Glycerol <=> NADH + H + Glycerone in the cytosol_0. glycerol NAD 2 oxidoreductase, encoded by ((fig|1414720.3.peg.2086) or (fig|1414720.3.peg.1406)) or ((fig|1414720.3.peg.2086) or (fig|1414720.3.peg.1406)).
- L Rhamnulose 1 phosphate <=> Glycerone phosphate + L Lactaldehyde in the cytosol_0. L Rhamnulose 1 phosphate lactaldehyde lyase, encoded by fig|1414720.3.peg.2153.
- H2O + Arbutin 6P <=> D glucose 6 phosphate + Quinol in the cytosol_0. Arbutin 6 phosphate glucohydrolase, encoded by (fig|1414720.3.peg.811) or (fig|1414720.3.peg.1545) or (fig|1414720.3.peg.467) or (fig|1414720.3.peg.1594) or (fig|1414720.3.peg.474) or (fig|1414720.3.peg.789) or (fig|1414720.3.peg.2291).
- H2O + Trehalose 6 phosphate <=> D Glucose + D glucose 6 phosphate in the cytosol_0. alpha alpha Trehalose 6 phosphate phosphoglucohydrolase, encoded by fig|1414720.3.peg.1790.
- H2O + LACT <=> D Glucose + Galactose in the cytosol_0. Lactose galactohydrolase, encoded by ((fig|1414720.3.peg.2769) or (fig|1414720.3.peg.1792) or (fig|1414720.3.peg.704) or (fig|1414720.3.peg.1718)) or ((fig|1414720.3.peg.2769) or (fig|1414720.3.peg.1792) or (fig|1414720.3.peg.704) or (fig|1414720.3.peg.1718)).
- Maltose + Maltotetraose <=> D Glucose + Maltopentaose in the cytosol_0. Amylomaltase maltotetraose, encoded by fig|1414720.3.peg.1085.
- H2O + D Glucoside <=> D Glucose + ROH in the cytosol_0. D Glucoside glucohydrolase, encoded by fig|1414720.3.peg.1834.
- 2 Sucrose <=> D Glucose + 1F beta D Fructosylsucrose in the cytosol_0. sucrose sucrose 1 beta D fructosyltransferase, encoded by fig|1414720.3.peg.1027.
- Maltose + Maltopentaose <=> D Glucose + Maltohexaose in the cytosol_0. Amylomaltase maltopentaose, encoded by fig|1414720.3.peg.1085.
- H2O + beta D Glucosyl 2 coumarinate <=> D Glucose + 2 Coumarinate in the cytosol_0. beta D Glucosyl 2 coumarinate glucohydrolase, encoded by fig|1414720.3.peg.1834.
- Maltose + Amylotriose <=> D Glucose + Maltotetraose in the cytosol_0. Amylomaltase maltotriose, encoded by fig|1414720.3.peg.1085.
- D Glucose <=> D Fructose in the cytosol_0. D glucose aldose ketose isomerase, encoded by (fig|1414720.3.peg.2133) or (fig|1414720.3.peg.471).
- ATP + D Fructose <=> ADP + H + D fructose 6 phosphate in the cytosol_0. ATP D fructose 6 phosphotransferase, encoded by (fig|1414720.3.peg.3205) or (fig|1414720.3.peg.830) or (fig|1414720.3.peg.1611).
- ATP + D fructose 6 phosphate <=> ADP + H + D fructose 1 6 bisphosphate in the cytosol_0. ATP D fructose 6 phosphate 1 phosphotransferase, encoded by ((fig|1414720.3.peg.1567) or (fig|1414720.3.peg.55)) or (fig|1414720.3.peg.2705).
- ATP + D fructose 1 phosphate <=> ADP + H + D fructose 1 6 bisphosphate in the cytosol_0. ATP D fructose 1 phosphate 6 phosphotransferase, encoded by (unknown gene and (fig|1414720.3.peg.1636)) or (fig|1414720.3.peg.449).
- UTP + D fructose 6 phosphate <=> UDP + H + D fructose 1 6 bisphosphate in the cytosol_0. UTP D fructose 6 phosphate 1 phosphotransferase, encoded by fig|1414720.3.peg.2705.
- H2O + D fructose 1 6 bisphosphate => Phosphate + D fructose 6 phosphate in the cytosol_0. D Fructose 1 6 bisphosphate 1 phosphohydrolase, encoded by (fig|1414720.3.peg.583) or (fig|1414720.3.peg.1378).
- beta D Glucose 6 phosphate <=> D fructose 6 phosphate in the cytosol_0. beta D Glucose 6 phosphate ketol isomerase, encoded by (fig|1414720.3.peg.2133) or (fig|1414720.3.peg.471).
- ADP + D fructose 6 phosphate <=> AMP + 2 H + D fructose 1 6 bisphosphate in the cytosol_0. ADP D fructose 6 phosphate 1 phosphotransferase, encoded by fig|1414720.3.peg.3114.
- NAD + D mannitol 1 phosphate <=> NADH + H + D fructose 6 phosphate in the cytosol_0. D Mannitol 1 phosphate NAD 5 oxidoreductase, encoded by (fig|1414720.3.peg.469) or (fig|1414720.3.peg.469).
- Glyceraldehyde3 phosphate + Sedoheptulose7 phosphate <=> D fructose 6 phosphate + D Erythrose4 phosphate in the cytosol_0. sedoheptulose 7 phosphate D glyceraldehyde 3 phosphate glyceronetransferase, encoded by (fig|1414720.3.peg.717) or (fig|1414720.3.peg.2160).
- D mannose 6 phosphate <=> D fructose 6 phosphate in the cytosol_0. D mannose 6 phosphate aldose ketose isomerase, encoded by (fig|1414720.3.peg.813) or (fig|1414720.3.peg.2873).
- D fructose 6 phosphate + Glyceraldehyde3 phosphate <=> D Xylulose5 phosphate + D Erythrose4 phosphate in the cytosol_0. D Fructose 6 phosphate D glyceraldehyde 3 phosphate glycolaldehyde transferase, encoded by ((fig|1414720.3.peg.718) or (fig|1414720.3.peg.2158)) or (fig|1414720.3.peg.3069) or (fig|1414720.3.peg.3068).
- ATP + D Lyxulose <=> ADP + H + D Xylulose5 phosphate in the cytosol_0. ATP D xylulose 5 phosphotransferase, encoded by fig|1414720.3.peg.715.
- L ribulose 5 phosphate <=> D Xylulose5 phosphate in the cytosol_0. L ribulose 5 phosphate 4 epimerase, encoded by fig|1414720.3.peg.2157.
- D Ribulose5 phosphate <=> D Xylulose5 phosphate in the cytosol_0. D Ribulose 5 phosphate 3 epimerase, encoded by (fig|1414720.3.peg.1321) or (fig|1414720.3.peg.3328).
- Glyceraldehyde3 phosphate + Sedoheptulose7 phosphate <=> ribose 5 phosphate + D Xylulose5 phosphate in the cytosol_0. Sedoheptulose 7 phosphate D glyceraldehyde 3 phosphate glycolaldehyde transferase, encoded by ((fig|1414720.3.peg.718) or (fig|1414720.3.peg.2158)) or (fig|1414720.3.peg.3069) or (fig|1414720.3.peg.3068).
- ATP + H + ribose 5 phosphate <=> ADP + Ribose 1 5 bisphosphate in the cytosol_0. ATP D ribose 5 phosphate 1 phosphotransferase, encoded by fig|1414720.3.peg.2208.
- ribose 5 phosphate <=> D Ribulose5 phosphate in the cytosol_0. D ribose 5 phosphate aldose ketose isomerase, encoded by (fig|1414720.3.peg.3159) or (fig|1414720.3.peg.2213).
- L Glutamine + Glyceraldehyde3 phosphate + D Ribulose5 phosphate => 3 H2O + Phosphate + Pyridoxal phosphate + L Glutamate + H in the cytosol_0. Pyridoxal 5 phosphate synthase, encoded by unknown gene.
- ATP + Pyridoxal <=> ADP + Pyridoxal phosphate + H in the cytosol_0. ATP pyridoxal 5 phosphotransferase, encoded by (fig|1414720.3.peg.2574) or ((fig|1414720.3.peg.315) or (fig|1414720.3.peg.2394)).
- ATP + D Ribose <=> ADP + H + ribose 5 phosphate in the cytosol_0. ATP D ribose 5 phosphotransferase, encoded by fig|1414720.3.peg.3114.
- ATP + ribose 5 phosphate <=> AMP + H + PRPP in the cytosol_0. ATP D ribose 5 phosphate diphosphotransferase, encoded by (fig|1414720.3.peg.1672) or (fig|1414720.3.peg.2418).
- PRPP + Orotate => PPi + H + Orotidylic acid in the cytosol_0. Orotidine 5 phosphate diphosphate phospho alpha D ribosyl transferase, encoded by (fig|1414720.3.peg.1964) or (fig|1414720.3.peg.2695).
- H + Orotidylic acid => CO2 + UMP in the cytosol_0. orotidine 5 phosphate carboxy lyase UMP forming, encoded by fig|1414720.3.peg.60.
- H2O + L Glutamine + PRPP => PPi + L Glutamate + H + 5 Phosphoribosylamine in the cytosol_0. 5 phosphoribosylamine diphosphate phospho alpha D ribosyltransferase glutamate amidating, encoded by (fig|1414720.3.peg.2695) or (fig|1414720.3.peg.741).
- ATP + Glycine + 5 Phosphoribosylamine => ADP + Phosphate + H + GAR in the cytosol_0. 5 Phospho D ribosylamine glycine ligase ADP forming, encoded by fig|1414720.3.peg.2691.
- Anthranilate + PRPP => PPi + H + N 5 phosphoribosyl anthranilate in the cytosol_0. N 5 Phospho D ribosylanthranilate pyrophosphate phosphoribosyl transferase, encoded by fig|1414720.3.peg.741.
- N 5 phosphoribosyl anthranilate <=> 1 2 carboxyphenylamino 1 deoxyribulose 5 phosphate in the cytosol_0. N 5 Phospho beta D ribosylanthranilate ketol isomerase, encoded by fig|1414720.3.peg.743.
- H + 1 2 carboxyphenylamino 1 deoxyribulose 5 phosphate => H2O + CO2 + Indoleglycerol phosphate in the cytosol_0. 1 2 Carboxyphenylamino 1 deoxy D ribulose 5 phosphate carboxy lyasecyclizing, encoded by fig|1414720.3.peg.742.
- L Serine + Indoleglycerol phosphate => H2O + L Tryptophan + Glyceraldehyde3 phosphate in the cytosol_0. L serine hydro lyase adding 1 C indol 3 ylglycerol 3 phosphate L tryptophan and glyceraldehyde 3 phosphate forming, encoded by ((fig|1414720.3.peg.745) and (fig|1414720.3.peg.744)) or (fig|1414720.3.peg.650).
- PRPP + 5 FU <=> PPi + 5 Fluorouridine monophosphate in the cytosol_0. 5 fluorouridine monophosphate diphosphate phospho alpha D ribosyl transferase, encoded by fig|1414720.3.peg.2695.
- Ribose 1 phosphate <=> ribose 5 phosphate in the cytosol_0. D Ribose 1 5 phosphomutase, encoded by fig|1414720.3.peg.1283.
- H2O + NAD + D Erythrose4 phosphate => NADH + 2 H + 4 Phosphoerythronate in the cytosol_0. D erythrose 4 phosphate NAD oxidoreductase, encoded by fig|1414720.3.peg.1855.
- H2O + Phosphoenolpyruvate + D Erythrose4 phosphate => Phosphate + DAHP in the cytosol_0. Phosphoenolpyruvate D erythrose 4 phosphate C 1 carboxyvinyltransferase phosphate hydrolysing 2 carboxy 2 oxoethyl forming, encoded by ((fig|1414720.3.peg.3145) or (fig|1414720.3.peg.3138)) and unknown genes.
- DAHP => Phosphate + 5 Dehydroquinate in the cytosol_0. 2 Dehydro 3 deoxy D arabino heptonate 7 phosphate phosphate lyase cyclyzing, encoded by fig|1414720.3.peg.3144.
- 5 Dehydroquinate => H2O + 3 Dehydroshikimate in the cytosol_0. 3 Dehydroquinate hydro lyase, encoded by fig|1414720.3.peg.3007.
- NADP + Shikimate <=> NADPH + H + 3 Dehydroshikimate in the cytosol_0. Shikimate NADP 3 oxidoreductase, encoded by (fig|1414720.3.peg.3140) or (fig|1414720.3.peg.3006).
- D glucose 6 phosphate <=> D fructose 6 phosphate in the cytosol_0. D glucose 6 phosphate aldose ketose isomerase, encoded by (fig|1414720.3.peg.2133) or (fig|1414720.3.peg.471).
- H2O + D Fructose 2 6 bisphosphate <=> Phosphate + 2 H + D fructose 6 phosphate in the cytosol_0. beta D fructose 2 6 bisphosphate 2 phosphohydrolase, encoded by fig|1414720.3.peg.125.
- H2O + 6 Phosphosucrose <=> D glucose 6 phosphate + D Fructose in the cytosol_0. Sucrose 6 phosphate fructohydrolase, encoded by (fig|1414720.3.peg.3215) or (fig|1414720.3.peg.899) or (fig|1414720.3.peg.831).
- D glucose 6 phosphate <=> beta D Glucose 6 phosphate in the cytosol_0. alpha D Glucose 6 phosphate ketol isomerase, encoded by (fig|1414720.3.peg.2133) or (fig|1414720.3.peg.471).
- Glucose 1 phosphate <=> D glucose 6 phosphate in the cytosol_0. alpha D Glucose 1 phosphate 1 6 phosphomutase, encoded by fig|1414720.3.peg.191.
- Phosphate + Sucrose <=> D Fructose + Glucose 1 phosphate in the cytosol_0. sucrose phosphate alpha D glucosyltransferase, encoded by fig|1414720.3.peg.1612.
- ATP + Glucose 1 phosphate <=> PPi + ADPglucose in the cytosol_0. ATP alpha D glucose 1 phosphate adenylyltransferase, encoded by (fig|1414720.3.peg.3284) and (fig|1414720.3.peg.3283).
- ADPglucose + glycogenn 1 <=> ADP + Glycogen in the cytosol_0. glycogen synthase ADPGlc, encoded by (fig|1414720.3.peg.3287) or (fig|1414720.3.peg.214).
- Phosphate + Glycogen <=> Glucose 1 phosphate + glycogenn 1 in the cytosol_0. 1 4 alpha glucan branching enzyme, encoded by (fig|1414720.3.peg.1749) or (fig|1414720.3.peg.3286).
- Glucose 1 phosphate + TTP <=> PPi + dTDPglucose in the cytosol_0. dTTP alpha D glucose 1 phosphate thymidylyltransferase, encoded by fig|1414720.3.peg.3329.
- dTDPglucose => H2O + dTDP 4 oxo 6 deoxy D glucose in the cytosol_0. dTDPglucose 4 6 hydro lyase, encoded by fig|1414720.3.peg.3326.
- dTDP 4 oxo 6 deoxy D glucose <=> dTDP 4 oxo L rhamnose in the cytosol_0. dTDP 4 dehydro 6 deoxy D glucose 3 5 epimerase, encoded by fig|1414720.3.peg.3328.
- NADP + dTDP rhamnose <=> NADPH + H + dTDP 4 oxo L rhamnose in the cytosol_0. dTDP 6 deoxy L mannose NADP 4 oxidoreductase, encoded by (fig|1414720.3.peg.3327) or (fig|1414720.3.peg.3327).
- UTP + Glucose 1 phosphate <=> PPi + UDP glucose in the cytosol_0. UTP alpha D glucose 1 phosphate uridylyltransferase, encoded by (fig|1414720.3.peg.2680) or (fig|1414720.3.peg.634) or (fig|1414720.3.peg.2778).
- UDP glucose + Monoglucosyl 1 2 dianteisopentadecanoylglycerol <=> UDP + Diglucosyl 1 2 dianteisopentadecanoylglycerol in the cytosol_0. anteisopentadecanoyl UDP glucosyltransferase diglucosyl, encoded by fig|1414720.3.peg.819.
- H2O + 2 NAD + UDP glucose <=> 2 NADH + 3 H + UDPglucuronate in the cytosol_0. UDP glucose NAD 6 oxidoreductase, encoded by fig|1414720.3.peg.3331.
- UDP glucose + 1 2 Dianteisopentadecanoyl sn glycerol <=> UDP + Monoglucosyl 1 2 dianteisopentadecanoylglycerol in the cytosol_0. anteisopentadecanoyl UDP glucosyltransferase monoglucosyl, encoded by fig|1414720.3.peg.819.
- UDP glucose + 1 2 Dianteisoheptadecanoyl sn glycerol <=> UDP + Monoglucosyl 1 2 dianteisoheptadecanoylglycerol in the cytosol_0. anteisoheptadecanoyl UDP glucosyltransferase monoglucosyl, encoded by fig|1414720.3.peg.819.
- UDP glucose + Monoglucosyl 1 2 dianteisoheptadecanoylglycerol <=> UDP + Diglucosyl 1 2 dianteisoheptadecanoylglycerol in the cytosol_0. anteisoheptadecanoyl UDP glucosyltransferase diglucosyl, encoded by fig|1414720.3.peg.819.
- 24 CDPglycerol + Diglucosyl 1 2 dianteisoheptadecanoylglycerol => 24 CMP + 24 H + Anteisoheptadecanoyllipoteichoic acid n24 linked unsubstituted in the cytosol_0. anteisoheptadecanoyl lipoteichoic acid synthesis n24 linked unsubstituted, encoded by unknown gene.
- 24 ATP + 24 D Alanine + Anteisoheptadecanoyllipoteichoic acid n24 linked unsubstituted => 24 PPi + 24 AMP + 48 H + Anteisoheptadecanoyllipoteichoic acid n24 linked D alanine substituted in the cytosol_0. anteisoheptadecanoyl lipoteichoic acid synthesis n24 unlinked D alanine substituted, encoded by unknown gene.
- 24 UDP glucose + Anteisoheptadecanoyllipoteichoic acid n24 linked unsubstituted => 24 UDP + Anteisoheptadecanoyllipoteichoic acid n24 linked glucose substituted in the cytosol_0. anteisoheptadecanoyl lipoteichoic acid synthesis n24 linked glucose substituted, encoded by unknown gene.
- 24 UDP N acetylglucosamine + Anteisoheptadecanoyllipoteichoic acid n24 linked unsubstituted => 24 UDP + Anteisoheptadecanoyllipoteichoic acid n24 linked N acetyl D glucosamine in the cytosol_0. anteisoheptadecanoyl lipoteichoic acid synthesis n24 linked N acetylglucosamine substituted, encoded by unknown gene.
- UDP glucose + Monoglucosyl 1 2 diisopentadecanoylglycerol <=> UDP + Diglucosyl 1 2 diisopentadecanoylglycerol in the cytosol_0. isopentadecanoyl UDP glucosyltransferase diglucosyl, encoded by fig|1414720.3.peg.819.
- UDP glucose + 1 2 Diisotetradecanoyl sn glycerol <=> UDP + Monoglucosyl 1 2 diisotetradecanoylglycerol in the cytosol_0. isotetradecanoyl UDP glucosyltransferase monoglucosyl, encoded by fig|1414720.3.peg.819.
- UDP glucose + Monoglucosyl 1 2 diisotetradecanoylglycerol <=> UDP + Diglucosyl 1 2 diisotetradecanoylglycerol in the cytosol_0. isotetradecanoyl UDP glucosyltransferase diglucosyl, encoded by fig|1414720.3.peg.819.
- UDP glucose + 1 2 Diacyl 3 O alpha D glucopyranosyl sn glycerol <=> UDP + Glcalpha1 2Glcalpha1 3acyl2Gro in the cytosol_0. UDP glucose 1 2 diacyl 3 O alpha D glucopyranosyl sn glycerol 1 2 glucosyltransferase, encoded by fig|1414720.3.peg.3311.
- UDP glucose <=> UDP galactose in the cytosol_0. UDP glucose 4 epimerase, encoded by fig|1414720.3.peg.3257.
- UTP + D Galactose 1 phosphate <=> PPi + UDP galactose in the cytosol_0. UTP alpha D galactose 1 phosphate uridylyltransferase, encoded by fig|1414720.3.peg.450.
- UDP glucose + Monoglucosyl 1 2 diisohexadecanoylglycerol <=> UDP + Diglucosyl 1 2 diisohexadecanoylglycerol in the cytosol_0. isohexadecanoyl UDP glucosyltransferase diglucosyl, encoded by fig|1414720.3.peg.819.
- UDP glucose + Monoglucosyl 1 2 dipalmitoylglycerol <=> UDP + Diglucosyl 1 2 dipalmitoylglycerol in the cytosol_0. palmitoyl UDP glucosyltransferase diglucosyl, encoded by fig|1414720.3.peg.819.
- UDP glucose + 1 2 Diacyl sn glycerol dioctadecanoyl <=> UDP + Monoglucosyl 1 2 distearoylglycerol in the cytosol_0. stearoyl UDP glucosyltransferase monoglucosyl, encoded by fig|1414720.3.peg.819.
- UDP glucose + Monoglucosyl 1 2 distearoylglycerol <=> UDP + Diglucosyl 1 2 distearoylglycerol in the cytosol_0. stearoyl UDP glucosyltransferase diglucosyl, encoded by fig|1414720.3.peg.819.
- 24 CDPglycerol + Diglucosyl 1 2 distearoylglycerol => 24 CMP + 24 H + Stearoyllipoteichoic acid n24 linked unsubstituted in the cytosol_0. stearoyl lipoteichoic acid synthesis n24 linked unsubstituted, encoded by unknown gene.
- 24 UDP glucose + Stearoyllipoteichoic acid n24 linked unsubstituted => 24 UDP + Stearoyllipoteichoic acid n24 linked glucose substituted in the cytosol_0. stearoyl lipoteichoic acid synthesis n24 linked glucose substituted, encoded by unknown gene.
- 24 ATP + 24 D Alanine + Stearoyllipoteichoic acid n24 linked unsubstituted => 24 PPi + 24 AMP + 48 H + Stearoyllipoteichoic acid n24 linked D alanine substituted in the cytosol_0. stearoyl lipoteichoic acid synthesis n24 unlinked D alanine substituted, encoded by unknown gene.
- 24 UDP N acetylglucosamine + Stearoyllipoteichoic acid n24 linked unsubstituted => 24 UDP + Stearoyllipoteichoic acid n24 linked N acetyl D glucosamine in the cytosol_0. stearoyl lipoteichoic acid synthesis n24 linked N acetylglucosamine substituted, encoded by unknown gene.
- UDP glucose + 1 2 Diisoheptadecanoyl sn glycerol <=> UDP + Monoglucosyl 1 2 diisoheptadecanoylglycerol in the cytosol_0. isoheptadecanoyl UDP glucosyltransferase monoglucosyl, encoded by fig|1414720.3.peg.819.
- UDP glucose + Monoglucosyl 1 2 diisoheptadecanoylglycerol <=> UDP + Diglucosyl 1 2 diisoheptadecanoylglycerol in the cytosol_0. isoheptadecanoyl UDP glucosyltransferase diglucosyl, encoded by fig|1414720.3.peg.819.
- 24 CDPglycerol + Diglucosyl 1 2 diisoheptadecanoylglycerol => 24 CMP + 24 H + Isoheptadecanoyllipoteichoic acid n24 linked unsubstituted in the cytosol_0. isoheptadecanoyl lipoteichoic acid synthesis n24 linked unsubstituted, encoded by unknown gene.
- 24 UDP N acetylglucosamine + Isoheptadecanoyllipoteichoic acid n24 linked unsubstituted => 24 UDP + Isoheptadecanoyllipoteichoic acid n24 linked N acetyl D glucosamine in the cytosol_0. isoheptadecanoyl lipoteichoic acid synthesis n24 linked N acetylglucosamine substituted, encoded by unknown gene.
- 24 ATP + 24 D Alanine + Isoheptadecanoyllipoteichoic acid n24 linked unsubstituted => 24 PPi + 24 AMP + 48 H + Isoheptadecanoyllipoteichoic acid n24 linked D alanine substituted in the cytosol_0. isoheptadecanoyl lipoteichoic acid synthesis n24 unlinked D alanine substituted, encoded by unknown gene.
- 24 UDP glucose + Isoheptadecanoyllipoteichoic acid n24 linked unsubstituted => 24 UDP + Isoheptadecanoyllipoteichoic acid n24 linked glucose substituted in the cytosol_0. isoheptadecanoyl lipoteichoic acid synthesis n24 linked glucose substituted, encoded by unknown gene.
- UDP glucose + 1 2 Diisohexadecanoyl sn glycerol <=> UDP + Monoglucosyl 1 2 diisohexadecanoylglycerol in the cytosol_0. isohexadecanoyl UDP glucosyltransferase monoglucosyl, encoded by fig|1414720.3.peg.819.
- UDP glucose + 1 2 Diacyl sn glycerol dihexadecanoyl <=> UDP + Monoglucosyl 1 2 dipalmitoylglycerol in the cytosol_0. palmitoyl UDP glucosyltransferase monoglucosyl, encoded by fig|1414720.3.peg.819.
- UDP glucose + Monoglucosyl 1 2 dimyristoylglycerol <=> UDP + Diglucosyl 1 2 dimyristoylglycerol in the cytosol_0. myristoyl UDP glucosyltransferase diglucosyl, encoded by fig|1414720.3.peg.819.
- UDP glucose + 1 2 Diisopentadecanoyl sn glycerol <=> UDP + Monoglucosyl 1 2 diisopentadecanoylglycerol in the cytosol_0. isopentadecanoyl UDP glucosyltransferase monoglucosyl, encoded by fig|1414720.3.peg.819.
- UDP glucose + 1 2 Diacyl sn glycerol ditetradecanoyl <=> UDP + Monoglucosyl 1 2 dimyristoylglycerol in the cytosol_0. myristoyl UDP glucosyltransferase monoglucosyl, encoded by fig|1414720.3.peg.819.
- 45 UDP glucose + Prenol 45n teichoic acid => 45 UDP + Prenol 45n teichoic acid glucose substituted in the cytosol_0. Polyglycerol phosphate alpha glucosyltransferase, encoded by unknown gene.
- Prenol 45n teichoic acid glucose substituted + Peptidoglycan polymer n 1 subunits => H + Undecaprenylphosphate + glycerol teichoic acid n45 linked glucose substituted in the cytosol_0. Teichoic acid glucose substituted export, encoded by unknown gene.
- UDP N acetylglucosamine + Undecaprenylphosphate => UMP + Undecaprenyl diphospho N acetyl glucosamine in the cytosol_0. UDP N acetyl D glucosamine undecaprenyl phosphate N acetyl D glucosamine phosphotransferase, encoded by unknown gene.
- UDP N acetyl D mannosamine + Undecaprenyl diphospho N acetyl glucosamine <=> UDP + N Acetyl beta D mannosaminyl 1 4 N acetyl D glucosaminyldiphosphoundecaprenol in the cytosol_0. UDP N acetyl D mannosamine N acetyl beta D glucosaminyldiphosphoundecaprenol beta 1 4 N acetylmannosaminyltransferase, encoded by fig|1414720.3.peg.1213.
- 45 CDPglycerol + N Acetyl beta D mannosaminyl 1 4 N acetyl D glucosaminyldiphosphoundecaprenol => 45 CMP + 45 H + Prenol 45n teichoic acid in the cytosol_0. CDP glycerol polyglycerophosphate glycerophosphotransferase, encoded by unknown gene.
- Prenol 45n teichoic acid + Peptidoglycan polymer n 1 subunits => H + Undecaprenylphosphate + glycerol teichoic acid n45 linked unsubstituted in the cytosol_0. Teichoic acid unsubstituted export, encoded by unknown gene.
- 45 ATP + 45 D Alanine + Prenol 45n teichoic acid => 45 PPi + 45 AMP + 90 H + Prenol 45n teichoic acid alanine substituted in the cytosol_0. D alanine polyphosphoribitol ligase, encoded by unknown gene.
- Prenol 45n teichoic acid alanine substituted + Peptidoglycan polymer n 1 subunits => H + Undecaprenylphosphate + glycerol teichoic acid n45 linked D ala substituted in the cytosol_0. Teichoic acid D alanine substituted export, encoded by unknown gene.
- H2O + 30 UDP glucose + 30 UDP N acetyl D galactosamine => 30 UDP + 30 H + 30 UMP + tcam in the cytosol_0. TECA4S, encoded by unknown gene.
- H2O + Melibiose <=> D Glucose + Galactose in the cytosol_0. melibiose galactohydrolase, encoded by (fig|1414720.3.peg.702) or (fig|1414720.3.peg.1609) or (fig|1414720.3.peg.1849) or (fig|1414720.3.peg.1626) or (fig|1414720.3.peg.456).
- H2O + alpha Methyl D glucoside <=> D Glucose + Methanol in the cytosol_0. beta glucosidase methyl alpha D glucoside, encoded by (fig|1414720.3.peg.1173) or (fig|1414720.3.peg.1610) or (fig|1414720.3.peg.2083) or (fig|1414720.3.peg.2085).
- H2O + beta Methylglucoside <=> D Glucose + Methanol in the cytosol_0. beta glucosidase, encoded by (fig|1414720.3.peg.1173) or (fig|1414720.3.peg.1610) or (fig|1414720.3.peg.2083) or (fig|1414720.3.peg.2085).
- D Glucose <=> beta D Glucose in the cytosol_0. D glucose 1 epimerase, encoded by fig|1414720.3.peg.436.
- H2O + 3 Ketolactose <=> beta D Glucose + 3 Keto beta D galactose in the cytosol_0. 3 Ketolactose galactohydrolase, encoded by (fig|1414720.3.peg.2769) or (fig|1414720.3.peg.1792) or (fig|1414720.3.peg.704) or (fig|1414720.3.peg.1718).
- H2O + Cyanoglycoside <=> D Glucose + Cyanohydrin in the cytosol_0. Cyanoglycoside glucohydrolase, encoded by fig|1414720.3.peg.1834.
- Maltose + Maltohexaose <=> D Glucose + Maltoheptaose in the cytosol_0. Amylomaltase maltohexaose, encoded by fig|1414720.3.peg.1085.
- H2O + Pheophorbide a <=> CO2 + Methanol + Pyropheophorbide a in the cytosol_0. pheophorbide a hydrolase decarboxylating, encoded by fig|1414720.3.peg.2550.
- H2O2 + Methanol <=> 2 H2O + Formaldehyde in the cytosol_0. methanol hydrogen peroxide oxidoreductase, encoded by fig|1414720.3.peg.1020.
- NAD + Formaldehyde + Mycothiol <=> NADH + H + S Formylmycothiol in the cytosol_0. formaldehyde NAD oxidoreductase mycothiol formylating, encoded by fig|1414720.3.peg.2828.
- H2O + Dichloromethane <=> Formaldehyde + 2 H + 2 Cl in the cytosol_0. dichloromethane chloride lyase adding H2O chloride hydrolysing formaldehyde forming, encoded by fig|1414720.3.peg.3000.
- 2 Dehydropantoate <=> Formaldehyde + 3 Methyl 2 oxobutanoate in the cytosol_0. 2 dehydropantoate formaldehyde lyase 3 methyl 2 oxobutanoate forming, encoded by fig|1414720.3.peg.2692.
- H2O + 3 Methyl 2 oxobutanoate + 5 10 Methylenetetrahydrofolate <=> Tetrahydrofolate + 2 Dehydropantoate in the cytosol_0. 5 10 Methylenetetrahydrofolate 3 methyl 2 oxobutanoate hydroxymethyltransferase, encoded by (fig|1414720.3.peg.3344) or (fig|1414720.3.peg.2692).
- Tetrahydrofolate + S Aminomethyldihydrolipoylprotein => NH3 + 5 10 Methylenetetrahydrofolate + Dihydrolipolprotein in the cytosol_0. S aminomethyldihydrolipoylprotein 6S tetrahydrofolate aminomethyltransferase ammonia forming, encoded by fig|1414720.3.peg.2693.
- NAD + 5 Methyltetrahydrofolate <=> NADH + H + 5 10 Methylenetetrahydrofolate in the cytosol_0. 5 methyltetrahydrofolate NAD oxidoreductase, encoded by fig|1414720.3.peg.1005.
- 5 10 Methylenetetrahydrofolate + dUMP => dTMP + Dihydrofolate in the cytosol_0. 5 10 Methylenetetrahydrofolate dUMP C methyltransferase, encoded by fig|1414720.3.peg.1493.
- H2O + dTMP => Phosphate + Thymidine in the cytosol_0. Thymidylate 5 phosphohydrolase, encoded by fig|1414720.3.peg.125.
- ATP + Thymidine <=> ADP + H + dTMP in the cytosol_0. ATP thymidine 5 phosphotransferase, encoded by fig|1414720.3.peg.2208.
- ATP + H + dTMP <=> ADP + dTDP in the cytosol_0. ATP dTMP phosphotransferase, encoded by fig|1414720.3.peg.3028.
- dTDP D desosamine + 10 Deoxymethynolide <=> dTDP + YC 17 in the cytosol_0. dTDP 3 dimethylamino 3 4 6 trideoxy alpha D glucopyranose 10 deoxymethynolide 3 dimethylamino 4 6 dideoxy alpha D glucosyltransferase, encoded by fig|1414720.3.peg.1836.